iTO977 (Fxe/biomodels): Histidine metabolism
Organism: Saccharomyces cerevisiae S288C
9 reactions and 7 genes.

1. ATP phosphoribosyltransferase, EC 2.4.2.17
   ATP_C10H16N5O13P3 + 5-phospho-alpha-D-ribose 1-diphosphate_C5H13O14P3 => 1-(5-phospho-D-ribosyl)-ATP_C15H25N5O20P4 + diphosphate_H4O7P2  (cytoplasm)
   Genes: HIS1 [YER055C]

2. Phosphoribosyl-ATP pyrophosphohydrolase, EC 3.6.1.31
   1-(5-phospho-D-ribosyl)-ATP_C15H25N5O20P4 => phosphoribosyl-AMP_C15H23N5O14P2 + diphosphate_H4O7P2  (cytoplasm)
   Genes: HIS4 [YCL030C]

3. Phosphoribosyl-AMP cyclohydrolase, EC 3.5.4.19
   phosphoribosyl-AMP_C15H23N5O14P2 => 1-(5-phospho-D-ribosyl)-5-[(5-phospho-D-ribosylamino)methylideneamino]imidazole-4-carboxamide_C15H25N5O15P2  (cytoplasm)
   Genes: HIS4 [YCL030C]

4. 1-(5-phosphoribosyl)-5-[(5-phosphoribosylamino)methylideneamino] imidazole-4-carboxamide isomerase, EC 5.3.1.16
   1-(5-phospho-D-ribosyl)-5-[(5-phospho-D-ribosylamino)methylideneamino]imidazole-4-carboxamide_C15H25N5O15P2 => 5-[(5-phospho-1-deoxy-D-ribulos-1-ylamino)methylideneamino]-1-(5-phospho-D-ribosyl)imidazole-4-carboxamide_C15H25N5O15P2  (cytoplasm)
   Genes: HIS6 [YIL020C]

5. Imidazole glycerol phosphate synthase hisHF, EC 2.4.2.-
   L-glutamine_C5H10N2O3 + 5-[(5-phospho-1-deoxy-D-ribulos-1-ylamino)methylideneamino]-1-(5-phospho-D-ribosyl)imidazole-4-carboxamide_C15H25N5O15P2 => L-glutamate_C5H9NO4 + D-erythro-1-(imidazol-4-yl)glycerol 3-phosphate_C6H11N2O6P + 5-amino-1-(5-phospho-D-ribosyl)imidazole-4-carboxamide_C9H15N4O8P  (cytoplasm)
   Genes: HIS7 [YBR248C]

6. Imidazoleglycerol-phosphate dehydratase, EC 4.2.1.19
   D-erythro-1-(imidazol-4-yl)glycerol 3-phosphate_C6H11N2O6P => 3-(imidazol-4-yl)-2-oxopropyl phosphate_C6H9N2O5P  (cytoplasm)
   Genes: HIS3 [YOR202W]

7. Histidinol-phosphate aminotransferase, EC 2.6.1.9
   L-glutamate_C5H9NO4 + 3-(imidazol-4-yl)-2-oxopropyl phosphate_C6H9N2O5P => 2-oxoglutarate_C5H6O5 + L-histidinol phosphate_C6H12N3O4P  (cytoplasm)
   Genes: HIS5 [YIL116W]

8. Histidinol-phosphatase, EC 3.1.3.15
   L-histidinol phosphate_C6H12N3O4P => L-histidinol_C6H11N3O + phosphate_H3O4P  (cytoplasm)
   Genes: HIS2 [YFR025C]

9. Histidinol dehydrogenase, EC 1.1.1.23
   2 NAD(+)_C21H27N7O14P2 + L-histidinol_C6H11N3O => 2 NADH_C21H29N7O14P2 + L-histidine_C6H9N3O2  (cytoplasm)
   Genes: HIS4 [YCL030C]

Genes: HIS2, HIS1, HIS3, HIS5, HIS6, HIS7, HIS4